# Biosynthesis of secondary metabolites - Tyto alba (Barn owl) (part 1 of 2)
KEGG pathway tala01110
Organism: Tyto alba (Barn owl) (Eukaryotes > Animals > Birds > Strigiformes)
Projected from a reference pathway through KEGG orthologs, so not all of it need apply to this organism.
Class: Pathway map

Heme biosynthesis, animals and fungi, glycine => heme (module M00868, complete in this genome):
1. Glycine <=> 5-Aminolevulinate. Succinyl-CoA + Glycine <=> 5-Aminolevulinate + CoA + CO2 (R00830, EC 2.3.1.37). Catalysed by 5-aminolevulinate synthase: ALAS1 (104366361).
2. 5-Aminolevulinate <=> Porphobilinogen. 2 5-Aminolevulinate <=> Porphobilinogen + 2 H2O (R00036, EC 4.2.1.24). Catalysed by porphobilinogen synthase: ALAD (104365257).
3. Porphobilinogen <=> Hydroxymethylbilane. 4 Porphobilinogen + H2O <=> Hydroxymethylbilane + 4 Ammonia (R00084, EC 2.5.1.61). Catalysed by hydroxymethylbilane synthase: HMBS (104367683).
4. Hydroxymethylbilane <=> Uroporphyrinogen III. Hydroxymethylbilane <=> Uroporphyrinogen III + H2O (R03165, EC 4.2.1.75). Catalysed by uroporphyrinogen-III synthase: UROS (104364782).
5. Uroporphyrinogen III <=> Coproporphyrinogen III. Uroporphyrinogen III <=> Coproporphyrinogen III + 4 CO2 (R03197, EC 4.1.1.37). Catalysed by uroporphyrinogen decarboxylase: UROD (104365912).
6. Coproporphyrinogen III <=> Protoporphyrinogen IX. Coproporphyrinogen III + Oxygen <=> Protoporphyrinogen IX + 2 CO2 + 2 H2O (R03220, EC 1.3.3.3). Catalysed by coproporphyrinogen III oxidase: CPOX (104356366).
7. Protoporphyrinogen IX <=> Protoporphyrin. Protoporphyrinogen IX + 3 Oxygen <=> Protoporphyrin + 3 Hydrogen peroxide (R03222, EC 1.3.3.4). Catalysed by protoporphyrinogen/coproporphyrinogen III oxidase: 116964873, 122152502.
8. Protoporphyrin <=> Heme. Protoporphyrin + Fe2+ <=> Heme + 2 H+ (R00310, EC 4.98.1.1). Catalysed by protoporphyrin/coproporphyrin ferrochelatase: FECH (104362083).

C5 isoprenoid biosynthesis, mevalonate pathway (module M00095, complete in this genome):
1. Acetyl-CoA <=> Acetoacetyl-CoA. 2 Acetyl-CoA <=> CoA + Acetoacetyl-CoA (R00238, EC 2.3.1.16, 2.3.1.9). Catalysed by acetyl-CoA C-acetyltransferase: ACAT2 (104356014), ACAT1 (104356949); acetyl-CoA acyltransferase 2: ACAA2 (104357364); acetyl-CoA acyltransferase: HADHB (104357578); acetyl-CoA acyltransferase 1: ACAA1 (104359084).
2. Acetoacetyl-CoA + Acetyl-CoA <=> (S)-3-Hydroxy-3-methylglutaryl-CoA. (S)-3-Hydroxy-3-methylglutaryl-CoA + CoA <=> Acetyl-CoA + H2O + Acetoacetyl-CoA (R01978, EC 2.3.3.10). Catalysed by hydroxymethylglutaryl-CoA synthase: HMGCS1 (104366704), HMGCS2 (116963110).
3. (S)-3-Hydroxy-3-methylglutaryl-CoA <=> (R)-Mevalonate. (R)-Mevalonate + CoA + 2 NADP+ <=> (S)-3-Hydroxy-3-methylglutaryl-CoA + 2 NADPH + 2 H+ (R02082, EC 1.1.1.34). Catalysed by hydroxymethylglutaryl-CoA reductase (NADPH): HMGCR (104358103).
4. (R)-Mevalonate <=> (R)-5-Phosphomevalonate. ATP + (R)-Mevalonate <=> ADP + (R)-5-Phosphomevalonate (R02245, EC 2.7.1.36). Catalysed by mevalonate kinase: MVK (104369066).
5. (R)-5-Phosphomevalonate <=> (R)-5-Diphosphomevalonate. ATP + (R)-5-Phosphomevalonate <=> ADP + (R)-5-Diphosphomevalonate (R03245, EC 2.7.4.2). Catalysed by phosphomevalonate kinase: PMVK (104358109).
6. (R)-5-Diphosphomevalonate <=> Isopentenyl diphosphate. ATP + (R)-5-Diphosphomevalonate <=> ADP + Orthophosphate + Isopentenyl diphosphate + CO2 (R01121, EC 4.1.1.33). Catalysed by diphosphomevalonate decarboxylase: MVD (116959612).
7. Isopentenyl diphosphate <=> Dimethylallyl diphosphate (R01123, EC 5.3.3.2). Catalysed by isopentenyl-diphosphate Delta-isomerase: IDI1 (104360356).

C10-C20 isoprenoid biosynthesis, non-plant eukaryotes (module M00367, complete in this genome):
1. Dimethylallyl diphosphate + Isopentenyl diphosphate <=> Geranyl diphosphate. Dimethylallyl diphosphate + Isopentenyl diphosphate <=> Diphosphate + Geranyl diphosphate (R01658, EC 2.5.1.1). Catalysed by farnesyl diphosphate synthase: FDPS (104363784); geranylgeranyl diphosphate synthase, type III: GGPS1 (104365819).
2. Geranyl diphosphate + Isopentenyl diphosphate <=> trans,trans-Farnesyl diphosphate. Geranyl diphosphate + Isopentenyl diphosphate <=> Diphosphate + trans,trans-Farnesyl diphosphate (R02003, EC 2.5.1.10). Catalysed by farnesyl diphosphate synthase: FDPS; geranylgeranyl diphosphate synthase, type III: GGPS1.
3. trans,trans-Farnesyl diphosphate + Isopentenyl diphosphate <=> Geranylgeranyl diphosphate. trans,trans-Farnesyl diphosphate + Isopentenyl diphosphate <=> Diphosphate + Geranylgeranyl diphosphate (R02061, EC 2.5.1.29). Catalysed by geranylgeranyl diphosphate synthase, type III: GGPS1.

Ergocalciferol biosynthesis, FPP => ergosterol/ergocalciferol (module M00102, partly present):
1. trans,trans-Farnesyl diphosphate <=> Presqualene diphosphate. 2 trans,trans-Farnesyl diphosphate <=> Diphosphate + Presqualene diphosphate (R00702, EC 2.5.1.21). Catalysed by farnesyl-diphosphate farnesyltransferase: FDFT1 (104355579).
2. Presqualene diphosphate <=> Squalene. Presqualene diphosphate + NADPH + H+ <=> Diphosphate + Squalene + NADP+ (R02872, EC 2.5.1.21). Catalysed by farnesyl-diphosphate farnesyltransferase: FDFT1.
3. Squalene <=> (S)-2,3-Epoxysqualene. Squalene + Oxygen + [Reduced NADPH---hemoprotein reductase] <=> (S)-2,3-Epoxysqualene + [Oxidized NADPH---hemoprotein reductase] + H2O (R02874, EC 1.14.14.17). Catalysed by squalene monooxygenase: SQLE (104365772).
4. (S)-2,3-Epoxysqualene <=> Lanosterol (R03199, EC 5.4.99.7). Catalysed by lanosterol synthase: LSS (104368071).
5. Lanosterol <=> 4,4-Dimethyl-5alpha-cholesta-8,14,24-trien-3beta-ol. Lanosterol + 3 [Reduced NADPH---hemoprotein reductase] + 3 Oxygen <=> 4,4-Dimethyl-5alpha-cholesta-8,14,24-trien-3beta-ol + Formate + 3 [Oxidized NADPH---hemoprotein reductase] + 4 H2O (R05640, EC 1.14.14.154). Catalysed by sterol 14alpha-demethylase: 104358865.
6. 4,4-Dimethyl-5alpha-cholesta-8,14,24-trien-3beta-ol <=> 14-Demethyllanosterol. 14-Demethyllanosterol + NADP+ <=> 4,4-Dimethyl-5alpha-cholesta-8,14,24-trien-3beta-ol + NADPH + H+ (R05639, EC 1.3.1.70). Catalysed by Delta14-sterol reductase (lamin-B receptor): LBR (104357415).
7. 14-Demethyllanosterol <=> 4alpha-Methylzymosterol-4-carboxylate. 14-Demethyllanosterol + 6 Ferrocytochrome b5 + 3 Oxygen + 6 H+ <=> 4alpha-Methylzymosterol-4-carboxylate + 6 Ferricytochrome b5 + 4 H2O (R07509, EC 1.14.18.9). Catalysed by methylsterol monooxygenase: MSMO1 (104364590).
8. 4alpha-Methylzymosterol-4-carboxylate <=> 3-Keto-4-methylzymosterol. 4alpha-Methylzymosterol-4-carboxylate + NADP+ <=> 3-Keto-4-methylzymosterol + NADPH + H+ + CO2 (R07494, EC 1.1.1.170). Catalysed by sterol-4alpha-carboxylate 3-dehydrogenase (decarboxylating): NSDHL (104362605).
9. 3-Keto-4-methylzymosterol <=> 4alpha-Methylzymosterol. 3-Keto-4-methylzymosterol + NADPH + H+ <=> 4alpha-Methylzymosterol + NADP+ (R07495, EC 1.1.1.270). Catalysed by 17beta-estradiol 17-dehydrogenase / 3beta-hydroxysteroid 3-dehydrogenase: HSD17B7 (104356976).
10. 4alpha-Methylzymosterol <=> 4alpha-Carboxy-5alpha-cholesta-8,24-dien-3beta-ol. 4alpha-Methylzymosterol + 6 Ferrocytochrome b5 + 3 Oxygen + 6 H+ <=> 4alpha-Carboxy-5alpha-cholesta-8,24-dien-3beta-ol + 6 Ferricytochrome b5 + 4 H2O (R12403, EC 1.14.18.9). Catalysed by methylsterol monooxygenase: MSMO1.
11. 4alpha-Carboxy-5alpha-cholesta-8,24-dien-3beta-ol <=> Zymosterone. 4alpha-Carboxy-5alpha-cholesta-8,24-dien-3beta-ol + NADP+ <=> Zymosterone + NADPH + H+ + CO2 (R12404, EC 1.1.1.170). Catalysed by sterol-4alpha-carboxylate 3-dehydrogenase (decarboxylating): NSDHL.
12. Zymosterone <=> Zymosterol. Zymosterone + NADPH + H+ <=> Zymosterol + NADP+ (R12405, EC 1.1.1.270). Catalysed by 17beta-estradiol 17-dehydrogenase / 3beta-hydroxysteroid 3-dehydrogenase: HSD17B7.
13. Zymosterol <=> Fecosterol. Reaction R04427. No gene is listed for this step.
14. Fecosterol => Episterol. Reaction R07497. No gene is listed for this step.
15. Episterol <=> 5-Dehydroepisterol. Episterol + 2 Ferrocytochrome b5 + Oxygen + 2 H+ <=> 5-Dehydroepisterol + 2 Ferricytochrome b5 + 2 H2O (R07491, EC 1.14.19.20). Catalysed by Delta7-sterol 5-desaturase: SC5D (116962956).
16. 5-Dehydroepisterol <=> Ergosta-5,7,22,24(28)-tetraen-3beta-ol. Reaction R07506. No gene is listed for this step.
17. Ergosta-5,7,22,24(28)-tetraen-3beta-ol <=> Ergosterol. Reaction R05641. No gene is listed for this step.
18. Ergosterol => Vitamin D2. Ergosterol + hn <=> Vitamin D2 (R03677). Non-enzymatic.

Photorespiration (module M00532, partly present):
1. D-Ribulose 1,5-bisphosphate <=> 2-Phosphoglycolate + 3-Phospho-D-glycerate. Reaction R03140. No gene is listed for this step.
2. 2-Phosphoglycolate <=> Glycolate. 2-Phosphoglycolate + H2O <=> Glycolate + Orthophosphate (R01334, EC 3.1.3.18). Catalysed by phosphoglycolate phosphatase: PGP (116961358).
3. Glycolate + Oxygen <=> Glyoxylate + Hydrogen peroxide (R00475, EC 1.1.3.15). Catalysed by (S)-2-hydroxy-acid oxidase: HAO1 (104357299), HAO2 (104364774).
4. Hydrogen peroxide <=> Oxygen. 2 Hydrogen peroxide <=> Oxygen + 2 H2O (R00009, EC 1.11.1.6). Catalysed by catalase: CAT (104363211).
5. From the product of step 3: Glyoxylate + L-Glutamate <=> 2-Oxoglutarate + Glycine. Glycine + 2-Oxoglutarate <=> Glyoxylate + L-Glutamate (R00372, EC 2.6.1.44). Catalysed by alanine-glyoxylate transaminase / (R)-3-amino-2-methylpropionate-pyruvate transaminase: AGXT2 (104358771); alanine-glyoxylate transaminase / serine-glyoxylate transaminase / serine-pyruvate transaminase: AGXT (104359504).
Alternative to step 5: Glyoxylate => Glycine. L-Alanine + Glyoxylate <=> Pyruvate + Glycine (R00369, EC 2.6.1.44). Catalysed by alanine-glyoxylate transaminase / (R)-3-amino-2-methylpropionate-pyruvate transaminase: AGXT2; alanine-glyoxylate transaminase / serine-glyoxylate transaminase / serine-pyruvate transaminase: AGXT.
6. Glycine <=> L-Serine. 5,10-Methylenetetrahydrofolate + Glycine + H2O <=> Tetrahydrofolate + L-Serine (R00945, EC 2.1.2.1). Catalysed by glycine hydroxymethyltransferase: SHMT1 (104365917), SHMT2 (116962812).
7. L-Serine + Glyoxylate <=> Hydroxypyruvate + Glycine (R00588, EC 2.6.1.45). Catalysed by alanine-glyoxylate transaminase / serine-glyoxylate transaminase / serine-pyruvate transaminase: AGXT.
8. Hydroxypyruvate <=> D-Glycerate. D-Glycerate + NAD+ <=> Hydroxypyruvate + NADH + H+ (R01388, EC 1.1.1.81). Catalysed by glyoxylate/hydroxypyruvate reductase: GRHPR (116965342). Alternatively: D-Glycerate + NADP+ <=> Hydroxypyruvate + NADPH + H+ (R01392, EC 1.1.1.79, 1.1.1.81). Catalysed by glyoxylate/hydroxypyruvate reductase: GRHPR.
9. D-Glycerate <=> 3-Phospho-D-glycerate. Reaction R01514. No gene is listed for this step.
10. From the product of step 7: Glycine <=> Ammonia. Glycine + Tetrahydrofolate + NAD+ <=> 5,10-Methylenetetrahydrofolate + Ammonia + CO2 + NADH + H+ (R01221, EC 1.4.1.27). Catalysed by glycine cleavage system P protein (glycine dehydrogenase): GLDC (104360887); dihydrolipoyl dehydrogenase: DLD (104364932); glycine cleavage system T protein (aminomethyltransferase): AMT (116965454); glycine cleavage system H protein: GCSH (104365529).

Ornithine-ammonia cycle (module M00978, partly present):
1. Ammonia <=> L-Glutamine. ATP + L-Glutamate + Ammonia <=> ADP + Orthophosphate + L-Glutamine (R00253, EC 6.3.1.2). Catalysed by glutamine synthetase: GLUL (104362547), 116963438.
2. L-Glutamine <=> Carbamoyl phosphate. 2 ATP + L-Glutamine + HCO3- + H2O <=> 2 ADP + Orthophosphate + L-Glutamate + Carbamoyl phosphate (R00575, EC 6.3.5.5). Catalysed by carbamoyl-phosphate synthase / aspartate carbamoyltransferase / dihydroorotase: CAD (116965192).
3. Carbamoyl phosphate <=> L-Citrulline. Carbamoyl phosphate + L-Ornithine <=> Orthophosphate + L-Citrulline (R01398, EC 2.1.3.3). Catalysed by ornithine carbamoyltransferase: OTC (104365431).
4. L-Citrulline <=> N-(L-Arginino)succinate. ATP + L-Citrulline + L-Aspartate <=> AMP + Diphosphate + N-(L-Arginino)succinate (R01954, EC 6.3.4.5). Catalysed by argininosuccinate synthase: ASS1 (116965987).
5. N-(L-Arginino)succinate <=> L-Arginine. N-(L-Arginino)succinate <=> Fumarate + L-Arginine (R01086, EC 4.3.2.1). Catalysed by argininosuccinate lyase: 116964270, 116964386.
6. L-Arginine <=> CO2 + Ammonia. Reaction R13308. No gene is listed for this step.

Glyoxylate cycle (module M00012, partly present):
1. Acetyl-CoA + Oxaloacetate <=> Citrate. Citrate + CoA <=> Acetyl-CoA + H2O + Oxaloacetate (R00351, EC 2.3.3.1). Catalysed by citrate synthase: CS (116963077).
2. Citrate <=> cis-Aconitate. Citrate <=> cis-Aconitate + H2O (R01325, EC 4.2.1.3). Catalysed by aconitate hydratase: ACO2 (104363122), ACO1 (104363444).
3. cis-Aconitate <=> Isocitrate. Isocitrate <=> cis-Aconitate + H2O (R01900, EC 4.2.1.3). Catalysed by aconitate hydratase: ACO2, ACO1.
4. Isocitrate <=> Glyoxylate. Reaction R00479. No gene is listed for this step.
5. Acetyl-CoA + Glyoxylate => (S)-Malate. Reaction R00472 or R00473 then R10612. No gene is listed for this step.
6. (S)-Malate <=> Oxaloacetate. (S)-Malate + NAD+ <=> Oxaloacetate + NADH + H+ (R00342, EC 1.1.1.37). Catalysed by malate dehydrogenase: MDH1 (104360336); malate dehydrogenase: MDH2 (104359845).

Further reactions:
Obtusifoliol <=> 4alpha-Methyl-5alpha-ergosta-8,14,24(28)-trien-3beta-ol. Obtusifoliol + 3 [Reduced NADPH---hemoprotein reductase] + 3 Oxygen <=> 4alpha-Methyl-5alpha-ergosta-8,14,24(28)-trien-3beta-ol + Formate + 3 [Oxidized NADPH---hemoprotein reductase] + 4 H2O (R05731, EC 1.14.14.154). Catalysed by sterol 14alpha-demethylase: 104358865.
Delta7-Avenasterol <=> 5-Dehydroavenasterol. Delta7-Avenasterol + 2 Ferrocytochrome b5 + Oxygen + 2 H+ <=> 5-Dehydroavenasterol + 2 Ferricytochrome b5 + 2 H2O (R07486, EC 1.14.19.20). Catalysed by Delta7-sterol 5-desaturase: SC5D.
5-Dehydroavenasterol <=> Isofucosterol (R07487, EC 1.3.1.21). Catalysed by 7-dehydrocholesterol reductase: DHCR7 (104355711).
Isofucosterol <=> beta-Sitosterol. Isofucosterol + NADPH + H+ <=> beta-Sitosterol + NADP+ (R07488, EC 1.3.1.-). Catalysed by Delta24-sterol reductase: DHCR24 (104367195).
5-Dehydroepisterol <=> 24-Methylenecholesterol (R07492, EC 1.3.1.21). Catalysed by 7-dehydrocholesterol reductase: DHCR7.
24-Methylenecholesterol <=> Campesterol. 24-Methylenecholesterol + NADPH + H+ <=> Campesterol + NADP+ (R07493, EC 1.3.1.-). Catalysed by Delta24-sterol reductase: DHCR24.
OPC8-CoA <=> trans-2-Enoyl-OPC8-CoA. OPC8-CoA + FAD <=> trans-2-Enoyl-OPC8-CoA + FADH2 (R07888, EC 1.3.3.6). Catalysed by acyl-CoA oxidase: ACOX1 (104361995), ACOX3 (104367496).
3-Oxo-OPC8-CoA <=> OPC6-CoA. OPC6-CoA + Acetyl-CoA <=> CoA + 3-Oxo-OPC8-CoA (R07891, EC 2.3.1.16). Catalysed by acetyl-CoA acyltransferase 1: ACAA1.
OPC6-CoA <=> trans-2-Enoyl-OPC6-CoA. OPC6-CoA + FAD <=> trans-2-Enoyl-OPC6-CoA + FADH2 (R07892, EC 1.3.3.6). Catalysed by acyl-CoA oxidase: ACOX1, ACOX3.
3-Oxo-OPC6-CoA <=> OPC4-CoA. OPC4-CoA + Acetyl-CoA <=> CoA + 3-Oxo-OPC6-CoA (R07895, EC 2.3.1.16). Catalysed by acetyl-CoA acyltransferase 1: ACAA1.
OPC4-CoA <=> trans-2-Enoyl-OPC4-CoA. OPC4-CoA + FAD <=> trans-2-Enoyl-OPC4-CoA + FADH2 (R07896, EC 1.3.3.6). Catalysed by acyl-CoA oxidase: ACOX1, ACOX3.
3-Oxo-OPC4-CoA <=> (+)-7-Isojasmonic acid CoA. (+)-7-Isojasmonic acid CoA + Acetyl-CoA <=> CoA + 3-Oxo-OPC4-CoA (R07899, EC 2.3.1.16). Catalysed by acetyl-CoA acyltransferase 1: ACAA1.
3-Methyl-2-oxobutanoic acid <=> L-Valine. L-Valine + 2-Oxoglutarate <=> 3-Methyl-2-oxobutanoic acid + L-Glutamate (R01214, EC 2.6.1.42). Catalysed by branched-chain amino acid aminotransferase: BCAT1 (104364735).
(S)-3-Methyl-2-oxopentanoic acid <=> L-Isoleucine. L-Isoleucine + 2-Oxoglutarate <=> (S)-3-Methyl-2-oxopentanoic acid + L-Glutamate (R02199, EC 2.6.1.42). Catalysed by branched-chain amino acid aminotransferase: BCAT1.
L-Glutamate <=> L-Glutamyl-tRNA(Glu). tRNA(Glu) + L-Glutamate + ATP <=> L-Glutamyl-tRNA(Glu) + Diphosphate + AMP (R05578, EC 6.1.1.17). Catalysed by glutamyl-tRNA synthetase: 104360874, EARS2 (122153973); bifunctional glutamyl/prolyl-tRNA synthetase: EPRS1 (104363900).
alpha-D-Sedoheptulopyranose 7-phosphate <=> 2-epi-5-epi-Valiolone. alpha-D-Sedoheptulopyranose 7-phosphate <=> 2-epi-5-epi-Valiolone + Orthophosphate (R10937, EC 4.2.3.152). Catalysed by 2-epi-5-epi-valiolone synthase: 104367529.
Riboflavin <=> FMN. ATP + Riboflavin <=> ADP + FMN (R00549, EC 2.7.1.26). Catalysed by riboflavin kinase: 104355646, 116958912.
FMN <=> FAD. ATP + FMN <=> Diphosphate + FAD (R00161, EC 2.7.7.2). Catalysed by FAD synthetase: FLAD1 (104360867).
4-Hydroxybenzoate + all-trans-Polyprenyl diphosphate <=> 4-Hydroxy-3-polyprenylbenzoate. all-trans-Polyprenyl diphosphate + 4-Hydroxybenzoate <=> 4-Hydroxy-3-polyprenylbenzoate + Diphosphate (R05000, EC 2.5.1.39). Catalysed by 4-hydroxybenzoate polyprenyltransferase: COQ2 (104356064).
2-Methoxy-6-all-trans-polyprenyl-1,4-benzoquinol <=> 5-Methoxy-2-methyl-3-(all-trans-polyprenyl)benzene-1,4-diol. S-Adenosyl-L-methionine + 2-Methoxy-6-all-trans-polyprenyl-1,4-benzoquinol <=> S-Adenosyl-L-homocysteine + 5-Methoxy-2-methyl-3-(all-trans-polyprenyl)benzene-1,4-diol (R09737, EC 2.1.1.201). Catalysed by 2-methoxy-6-polyprenyl-1,4-benzoquinol methylase: COQ5 (104356227).
5-Methoxy-2-methyl-3-(all-trans-polyprenyl)benzene-1,4-diol <=> 3-Demethylubiquinol. 5-Methoxy-2-methyl-3-(all-trans-polyprenyl)benzene-1,4-diol + Reduced acceptor + Oxygen <=> 3-Demethylubiquinol + Acceptor + H2O (R12067, EC 1.14.99.60). Catalysed by 3-demethoxyubiquinol 3-hydroxylase: COQ7 (104364209).
D-Fructose 6-phosphate <=> D-Mannose 6-phosphate. D-Mannose 6-phosphate <=> D-Fructose 6-phosphate (R00772, EC 5.3.1.8). Catalysed by mannose-6-phosphate isomerase: MPI (116961029).
D-Mannose 6-phosphate <=> D-Mannose 1-phosphate (R01818, EC 5.4.2.8). Catalysed by phosphomannomutase: PMM2 (104355572), PMM1 (104361324).
D-Mannose 1-phosphate <=> GDP-mannose. GTP + D-Mannose 1-phosphate <=> Diphosphate + GDP-mannose (R00885, EC 2.7.7.13). Catalysed by mannose-1-phosphate guanylyltransferase: GMPPA (104358759), GMPPB (116964458).
L-Methionine <=> S-Adenosyl-L-methionine. Orthophosphate + Diphosphate + S-Adenosyl-L-methionine <=> ATP + L-Methionine + H2O (R00177, EC 2.5.1.6). Catalysed by S-adenosylmethionine synthetase: MAT1A (104365786), MAT2B (104368872), MAT2A (116963809).
L-Tryptophan <=> Tryptamine. L-Tryptophan <=> Tryptamine + CO2 (R00685, EC 4.1.1.105, 4.1.1.28). Catalysed by aromatic-L-amino-acid/L-tryptophan decarboxylase: DDC (104359894).
Amylose <=> Starch (R02110, EC 2.4.1.18). Catalysed by 1,4-alpha-glucan branching enzyme: GBE1 (104357927).
L-Aspartate <=> beta-Alanine. L-Aspartate <=> beta-Alanine + CO2 (R00489, EC 4.1.1.11, 4.1.1.15). Catalysed by glutamate decarboxylase: GAD2 (104357802), GAD1 (104361663); sulfinoalanine decarboxylase / aspartate 1-decarboxylase: GADL1 (104358262).
dTDP-glucose <=> dTDP-4-oxo-6-deoxy-D-glucose. dTDP-glucose <=> dTDP-4-oxo-6-deoxy-D-glucose + H2O (R06513, EC 4.2.1.46). Catalysed by dTDP-glucose 4,6-dehydratase: TGDS (104364343).
Phenylpyruvate <=> L-Phenylalanine. L-Phenylalanine + 2-Oxoglutarate <=> Phenylpyruvate + L-Glutamate (R00694, EC 2.6.1.1, 2.6.1.5). Catalysed by tyrosine aminotransferase: TAT (104367955); aspartate aminotransferase, cytoplasmic: GOT1 (104365539); aspartate aminotransferase, mitochondrial: GOT2 (104362902).
24-Methylenecholesterol <=> 24-epi-Campesterol. 24-Methylenecholesterol + NADPH + H+ <=> 24-epi-Campesterol + NADP+ (R11096, EC 1.3.1.-). Catalysed by Delta24-sterol reductase: DHCR24.
trans,trans-Farnesyl diphosphate <=> ditrans,polycis-Polyprenyl diphosphate. trans,trans-Farnesyl diphosphate + n Isopentenyl diphosphate <=> ditrans,polycis-Polyprenyl diphosphate + n Diphosphate (R05556, EC 2.5.1.87). Catalysed by ditrans,polycis-polyprenyl diphosphate synthase: DHDDS (104356396); dehydrodolichyl diphosphate syntase complex subunit NUS1: NUS1 (104360499).
trans,trans-Farnesyl diphosphate <=> all-trans-Decaprenyl diphosphate. trans,trans-Farnesyl diphosphate + 7 Isopentenyl diphosphate <=> all-trans-Decaprenyl diphosphate + 7 Diphosphate (R09249, EC 2.5.1.91). Catalysed by decaprenyl-diphosphate synthase subunit 1: PDSS1 (104363613); decaprenyl-diphosphate synthase subunit 2: PDSS2 (116965404).
trans,trans-Farnesyl diphosphate <=> S-Farnesyl protein. trans,trans-Farnesyl diphosphate + Protein-cysteine <=> S-Farnesyl protein + Diphosphate (R09844, EC 2.5.1.58). Catalysed by protein farnesyltransferase subunit beta: 116962512; protein farnesyltransferase/geranylgeranyltransferase type-1 subunit alpha: FNTA (104365298).
S-Farnesyl protein <=> Protein C-terminal S-farnesyl-L-cysteine. S-Farnesyl protein + H2O <=> Protein C-terminal S-farnesyl-L-cysteine + Peptide (R09845, EC 3.4.24.84). Catalysed by STE24 endopeptidase: ZMPSTE24 (104356009).
Protein C-terminal S-farnesyl-L-cysteine <=> Protein C-terminal S-farnesyl-L-cysteine methyl ester. S-Adenosyl-L-methionine + Protein C-terminal S-farnesyl-L-cysteine <=> S-Adenosyl-L-homocysteine + Protein C-terminal S-farnesyl-L-cysteine methyl ester (R04496, EC 2.1.1.100). Catalysed by protein-S-isoprenylcysteine O-methyltransferase: ICMT (104364211).
Farnesylcysteine <=> 2-trans,6-trans-Farnesal. Farnesylcysteine + Oxygen + H2O <=> 2-trans,6-trans-Farnesal + L-Cysteine + Hydrogen peroxide (R09562, EC 1.8.3.5, 1.8.3.6). Catalysed by prenylcysteine oxidase / farnesylcysteine lyase: PCYOX1L (104355801).
Lanosterol <=> 4,4-Dimethyl-5alpha-cholesta-8,14,24-trien-3beta-ol. Lanosterol + 6 Reduced ferredoxin + 6 H+ + 3 Oxygen <=> 4,4-Dimethyl-5alpha-cholesta-8,14,24-trien-3beta-ol + Formate + 6 Oxidized ferredoxin + 4 H2O (R12323, EC 1.14.15.36). Catalysed by sterol 14alpha-demethylase: 104358865.
Zymosterol <=> 5alpha-Cholest-8-en-3beta-ol. Zymosterol + NADPH + H+ <=> 5alpha-Cholest-8-en-3beta-ol + NADP+ (R07498, EC 1.3.1.72). Catalysed by Delta24-sterol reductase: DHCR24.
Acyl-carrier protein + Malonyl-CoA <=> Malonyl-[acyl-carrier protein]. Malonyl-CoA + Acyl-carrier protein <=> CoA + Malonyl-[acyl-carrier protein] (R01626, EC 2.3.1.39). Catalysed by [acyl-carrier-protein] S-malonyltransferase: MCAT (104359937).
Acetyl-CoA + Oxaloacetate <=> Citrate. ATP + Citrate + CoA <=> ADP + Orthophosphate + Acetyl-CoA + Oxaloacetate (R00352, EC 2.3.3.8). Catalysed by ATP citrate (pro-S)-lyase: ACLY (104365621).
Acetyl-CoA <=> Malonyl-CoA. ATP + Acetyl-CoA + HCO3- <=> ADP + Orthophosphate + Malonyl-CoA (R00742, EC 6.4.1.2). Catalysed by acetyl-CoA carboxylase / biotin carboxylase 2: ACACB (104361116); acetyl-CoA carboxylase / biotin carboxylase 1: ACACA (104367527).
Acetaldehyde <=> Acetate. Acetaldehyde + NAD+ + H2O <=> Acetate + NADH + H+ (R00710, EC 1.2.1.3). Catalysed by aldehyde dehydrogenase (NAD+): 104367462, 104367463, ALDH2 (104368500), ALDH16A1 (116964693); aldehyde dehydrogenase family 9 member A1: ALDH9A1 (104368445); aldehyde dehydrogenase family 7 member A1: ALDH7A1 (104360643).
Acetate <=> Acetyl-CoA. ATP + Acetate + CoA <=> AMP + Diphosphate + Acetyl-CoA (R00235, EC 6.2.1.1). Catalysed by acetyl-CoA synthetase: ACSS1 (104359352), ACSS2 (104368406).
Propanoyl-CoA + Acetyl-CoA <=> 2-Methylacetoacetyl-CoA. Propanoyl-CoA + Acetyl-CoA <=> CoA + 2-Methylacetoacetyl-CoA (R00927, EC 2.3.1.16). Catalysed by acetyl-CoA acyltransferase 2: ACAA2; acetyl-CoA acyltransferase: HADHB; acetyl-CoA acyltransferase 1: ACAA1.
cis-beta-D-Glucosyl-2-hydroxycinnamate <=> cis-2-Hydroxycinnamate. cis-beta-D-Glucosyl-2-hydroxycinnamate + H2O <=> cis-2-Hydroxycinnamate + D-Glucose (R04998, EC 3.2.1.21). Catalysed by beta-glucosidase: 116962668.
Acetaldehyde <=> Acetate. Acetaldehyde + NADP+ + H2O <=> Acetate + NADPH + H+ (R00711, EC 1.2.1.5). Catalysed by aldehyde dehydrogenase (NAD(P)+): ALDH3B1 (104367834), 116961870.
Very-long-chain acyl-CoA + Malonyl-CoA <=> Very-long-chain 3-oxoacyl-CoA. Very-long-chain acyl-CoA + Malonyl-CoA <=> Very-long-chain 3-oxoacyl-CoA + CO2 + CoA (R10825, EC 2.3.1.199). Catalysed by elongation of very long chain fatty acids protein 6: ELOVL6 (104358334); elongation of very long chain fatty acids protein 2: ELOVL2 (104366846); elongation of very long chain fatty acids protein 5: ELOVL5 (104357586); elongation of very long chain fatty acids protein 1: ELOVL1 (104361477); elongation of very long chain fatty acids protein 4: ELOVL4 (104360148), 104367355; elongation of very long chain fatty acids protein 7: ELOVL7 (104357178).
Malonyl-CoA <=> Dodecanoyl-[acyl-carrier protein]. Malonyl-CoA + Acetyl-CoA <=> Dodecanoyl-[acyl-carrier protein] (R11671). Catalysed by [acyl-carrier-protein] S-malonyltransferase: MCAT.
4-Hydroxybenzoate + all-trans-Nonaprenyl diphosphate <=> 3-Nonaprenyl-4-hydroxybenzoate. all-trans-Nonaprenyl diphosphate + 4-Hydroxybenzoate <=> Diphosphate + 3-Nonaprenyl-4-hydroxybenzoate (R07273, EC 2.5.1.39). Catalysed by 4-hydroxybenzoate polyprenyltransferase: COQ2.
(9Z,12Z,15Z)-Octadecatrienoic acid <=> Stearidonic acid. (9Z,12Z,15Z)-Octadecatrienoic acid + Reduced acceptor + Oxygen <=> Stearidonic acid + Acceptor + 2 H2O (R07861, EC 1.14.19.-). Catalysed by acyl-CoA 6-desaturase (Delta-6 desaturase): FADS2 (104369427).
L-Aspartate <=> Oxaloacetate. L-Aspartate + 2-Oxoglutarate <=> Oxaloacetate + L-Glutamate (R00355, EC 2.6.1.1). Catalysed by aspartate aminotransferase, cytoplasmic: GOT1; aspartate aminotransferase, mitochondrial: GOT2.
Pyruvate <=> Phosphoenolpyruvate. ATP + Pyruvate <=> ADP + Phosphoenolpyruvate (R00200, EC 2.7.1.40). Catalysed by pyruvate kinase: PKM (104357317).
Pyruvate <=> Acetyl-CoA. Pyruvate + CoA + NAD+ <=> Acetyl-CoA + CO2 + NADH + H+ (R00209, EC 1.2.1.104). Catalysed by pyruvate dehydrogenase E1 component subunit alpha: PDHA1 (104369371); pyruvate dehydrogenase E1 component subunit beta: PDHB (104356134); dihydrolipoyl dehydrogenase: DLD; pyruvate dehydrogenase E2 component (dihydrolipoyllysine-residue acetyltransferase): DLAT (104361504).
Oxaloacetate <=> Phosphoenolpyruvate. GTP + Oxaloacetate <=> GDP + Phosphoenolpyruvate + CO2 (R00431, EC 4.1.1.32). Catalysed by phosphoenolpyruvate carboxykinase (GTP): PCK1 (104357874).
Oxaloacetate <=> Phosphoenolpyruvate. ITP + Oxaloacetate <=> IDP + Phosphoenolpyruvate + CO2 (R00726, EC 4.1.1.32). Catalysed by phosphoenolpyruvate carboxykinase (GTP): PCK1.
Sinapyl alcohol <=> Syringyl lignin (R03919, EC 1.11.1.7). Catalysed by peroxiredoxin 6: PRDX6 (104364790).
3,4-Dihydroxy-L-phenylalanine <=> Dopamine. 3,4-Dihydroxy-L-phenylalanine <=> Dopamine + CO2 (R02080, EC 4.1.1.28). Catalysed by aromatic-L-amino-acid/L-tryptophan decarboxylase: DDC.
Dopamine <=> 3,4-Dihydroxyphenylacetaldehyde. Dopamine + H2O + Oxygen <=> 3,4-Dihydroxyphenylacetaldehyde + Ammonia + Hydrogen peroxide (R04300, EC 1.4.3.21, 1.4.3.4). Catalysed by monoamine oxidase: 104364021, 104364022; primary-amine oxidase: 104356972, 116959951.
L-Tyrosine <=> 3-(4-Hydroxyphenyl)pyruvate. L-Tyrosine + H2O + Oxygen <=> 3-(4-Hydroxyphenyl)pyruvate + Ammonia + Hydrogen peroxide (R00729, EC 1.4.3.2). Catalysed by L-amino-acid oxidase: IL4I1 (104364431).
L-Tyrosine <=> 3,4-Dihydroxy-L-phenylalanine. L-Tyrosine + Oxygen <=> 3,4-Dihydroxy-L-phenylalanine + H2O (R00731, EC 1.14.18.1). Catalysed by tyrosinase: TYR (104361858).
L-Tyrosine <=> 3-(4-Hydroxyphenyl)pyruvate. L-Tyrosine + 2-Oxoglutarate <=> 3-(4-Hydroxyphenyl)pyruvate + L-Glutamate (R00734, EC 2.6.1.1, 2.6.1.5). Catalysed by tyrosine aminotransferase: TAT; aspartate aminotransferase, cytoplasmic: GOT1; aspartate aminotransferase, mitochondrial: GOT2.
L-Tyrosine <=> Tyramine. L-Tyrosine <=> Tyramine + CO2 (R00736, EC 4.1.1.28). Catalysed by aromatic-L-amino-acid/L-tryptophan decarboxylase: DDC.
Tyramine <=> Dopamine. Tyramine + Oxygen + NADH + H+ <=> Dopamine + NAD+ + H2O (R02383, EC 1.14.18.1). Catalysed by tyrosinase: TYR.
L-Tyrosine <=> 3,4-Dihydroxy-L-phenylalanine. L-Tyrosine + Tetrahydrobiopterin + Oxygen <=> 3,4-Dihydroxy-L-phenylalanine + 4a-Hydroxytetrahydrobiopterin (R07212, EC 1.14.16.2). Catalysed by tyrosine 3-monooxygenase: 104364913, TH (104367985).
Coniferyl alcohol <=> Guaiacyl lignin (R02596, EC 1.11.1.7). Catalysed by peroxiredoxin 6: PRDX6.
4-Coumaryl alcohol <=> p-Hydroxyphenyl lignin (R04007, EC 1.11.1.7). Catalysed by peroxiredoxin 6: PRDX6.
Dimethylallyl diphosphate <=> tRNA containing 6-isopentenyladenosine. Dimethylallyl diphosphate + tRNA adenine <=> Diphosphate + tRNA containing 6-isopentenyladenosine (R01122, EC 2.5.1.75). Catalysed by tRNA dimethylallyltransferase: TRIT1 (104358785).
Menaquinol <=> 2,3-Epoxymenaquinone. 2,3-Epoxymenaquinone + Gla protein + H2O <=> Menaquinol + Gla protein precursor + CO2 + Oxygen (R09991, EC 4.1.1.90). Catalysed by vitamin K-dependent gamma-carboxylase: GGCX (116963810).
Menaquinone <=> 2,3-Epoxymenaquinone. 2,3-Epoxymenaquinone + Dithiothreitol <=> Menaquinone + Oxidized dithiothreitol + H2O (R09992, EC 1.17.4.4). Catalysed by vitamin-K-epoxide reductase (warfarin-sensitive): VKORC1L1 (104366804).
Phylloquinone <=> Vitamin K1 epoxide. Phylloquinone + Oxidized dithiothreitol + H2O <=> Vitamin K1 epoxide + Dithiothreitol (R03511, EC 1.17.4.4). Catalysed by vitamin-K-epoxide reductase (warfarin-sensitive): VKORC1L1.
Phylloquinol <=> Vitamin K1 epoxide. Gla protein + Vitamin K1 epoxide + H2O <=> Gla protein precursor + Phylloquinol + CO2 + Oxygen (R05144, EC 4.1.1.90). Catalysed by vitamin K-dependent gamma-carboxylase: GGCX.
L-Histidine <=> Histamine. L-Histidine <=> Histamine + CO2 (R01167, EC 4.1.1.22). Catalysed by histidine decarboxylase: HDC (104359584).
2-Oxoglutarate <=> Succinyl-CoA. 2-Oxoglutarate + CoA + NAD+ <=> Succinyl-CoA + CO2 + NADH + H+ (R08549, EC 1.2.1.105). Catalysed by 2-oxoglutarate dehydrogenase E1 component: OGDHL (104359070), OGDH (104361034); dihydrolipoyl dehydrogenase: DLD; 2-oxoglutarate dehydrogenase E2 component (dihydrolipoamide succinyltransferase): DLST (104367067).
L-Glutamate <=> L-Glutamyl 5-phosphate. ATP + L-Glutamate <=> ADP + L-Glutamyl 5-phosphate (R00239, EC 2.7.2.11). Catalysed by delta-1-pyrroline-5-carboxylate synthetase: ALDH18A1 (104355993).
Uroporphyrinogen I <=> Coproporphyrinogen I. Uroporphyrinogen I <=> Coproporphyrinogen I + 4 CO2 (R04972, EC 4.1.1.37). Catalysed by uroporphyrinogen decarboxylase: UROD.
Coproporphyrinogen III <=> Coproporphyrin III. Coproporphyrinogen III + 3 Oxygen <=> Coproporphyrin III + 3 Hydrogen peroxide (R04178, EC 1.3.3.15). Catalysed by protoporphyrinogen/coproporphyrinogen III oxidase: 116964873, 122152502.
Heme <=> Biliverdin. Heme + 3 [Reduced NADPH---hemoprotein reductase] + 3 Oxygen <=> Biliverdin + CO + Fe2+ + 3 [Oxidized NADPH---hemoprotein reductase] + 3 H2O (R00311, EC 1.14.14.18). Catalysed by heme oxygenase 1: HMOX1 (104367056); heme oxygenase 2: HMOX2 (104361706).
Heme <=> Heme O. Heme + H2O + trans,trans-Farnesyl diphosphate <=> Heme O + Diphosphate (R07411, EC 2.5.1.141). Catalysed by heme o synthase: 104364513.
Heme O <=> Heme A. Heme O + H2O + 2 Acceptor <=> Heme A + 2 Reduced acceptor (R07412, EC 1.17.99.9). Catalysed by heme a synthase: COX15 (104355577).
3-Phospho-D-glycerate <=> 3-Phospho-D-glyceroyl phosphate. ATP + 3-Phospho-D-glycerate <=> ADP + 3-Phospho-D-glyceroyl phosphate (R01512, EC 2.7.2.3). Catalysed by phosphoglycerate kinase: PGK1 (104363623).
3-Phospho-D-glycerate <=> 3-Phosphonooxypyruvate. 3-Phospho-D-glycerate + NAD+ <=> 3-Phosphonooxypyruvate + NADH + H+ (R01513, EC 1.1.1.95). Catalysed by D-3-phosphoglycerate dehydrogenase / 2-oxoglutarate reductase: PHGDH (116963111).
L-Serine <=> Pyruvate. L-Serine <=> Pyruvate + Ammonia (R00220, EC 4.3.1.17, 4.3.1.19). Catalysed by threonine dehydratase: 104365169; L-serine/L-threonine ammonia-lyase: SDSL (116959310).
L-Serine <=> O-Phospho-L-serine. O-Phospho-L-serine + H2O <=> L-Serine + Orthophosphate (R00582, EC 3.1.3.3). Catalysed by phosphoserine phosphatase: PSPH (104365309).
O-Phospho-L-serine <=> 3-Phosphonooxypyruvate. O-Phospho-L-serine + 2-Oxoglutarate <=> 3-Phosphonooxypyruvate + L-Glutamate (R04173, EC 2.6.1.52). Catalysed by phosphoserine aminotransferase: PSAT1 (104361235).
L-Serine <=> L-Cysteine. L-Serine + Hydrogen sulfide <=> L-Cysteine + H2O (R00891, EC 4.2.1.22). Catalysed by cystathionine beta-synthase: 104364286, 104364287.
L-Serine <=> L-Cystathionine. L-Serine + L-Homocysteine <=> L-Cystathionine + H2O (R01290, EC 4.2.1.22). Catalysed by cystathionine beta-synthase: 104364286, 104364287.
L-Cystathionine <=> L-Cysteine. L-Cystathionine + H2O <=> L-Cysteine + Ammonia + 2-Oxobutanoate (R01001, EC 4.4.1.1). Catalysed by cystathionine gamma-lyase: CTH (104364183).
L-Cystathionine <=> L-Homocysteine. L-Cystathionine + H2O <=> L-Homocysteine + Ammonia + Pyruvate (R01286, EC 4.4.1.13). Catalysed by kynurenine---oxoglutarate transaminase / cysteine-S-conjugate beta-lyase / glutamine---phenylpyruvate transaminase: KYAT3 (104360577), KYAT1 (104365839).
L-Homocysteine <=> L-Methionine. 5-Methyltetrahydrofolate + L-Homocysteine <=> Tetrahydrofolate + L-Methionine (R00946, EC 2.1.1.13). Catalysed by 5-methyltetrahydrofolate--homocysteine methyltransferase: MTR (104355782).
2-Oxo-5-methylthiopentanoic acid <=> Homomethionine. 2-Oxo-5-methylthiopentanoic acid + L-Amino acid <=> Homomethionine + 2-Oxo acid (R08622, EC 2.6.1.-). Catalysed by branched-chain amino acid aminotransferase: BCAT1.
L-Homocysteine <=> L-Methionine. Betaine + L-Homocysteine <=> N,N-Dimethylglycine + L-Methionine (R02821, EC 2.1.1.5). Catalysed by betaine-homocysteine S-methyltransferase: 104357116.
D-Glycerate <=> 2-Phospho-D-glycerate. D-Glycerate + ATP <=> 2-Phospho-D-glycerate + ADP (R08572, EC 2.7.1.165). Catalysed by glycerate 2-kinase: GLYCTK (104361237).
2-Phospho-D-glycerate <=> Phosphoenolpyruvate. 2-Phospho-D-glycerate <=> Phosphoenolpyruvate + H2O (R00658, EC 4.2.1.11). Catalysed by enolase 1/2/3: ENO1 (104359081), ENO2 (104366982); enolase 4: ENO4 (104367368).
2-Phospho-D-glycerate <=> 3-Phospho-D-glycerate (R01518, EC 5.4.2.11). Catalysed by 2,3-bisphosphoglycerate-dependent phosphoglycerate mutase: PGAM1 (104358123); bisphosphoglycerate/phosphoglycerate mutase: BPGM (104361469).
Ammonia <=> L-Glutamine. L-Glutamine + H2O <=> L-Glutamate + Ammonia (R00256, EC 3.5.1.2, 6.3.5.5). Catalysed by glutaminase: GLS (104358403); carbamoyl-phosphate synthase / aspartate carbamoyltransferase / dihydroorotase: CAD.
L-Proline <=> (S)-1-Pyrroline-5-carboxylate. L-Proline + NAD+ <=> (S)-1-Pyrroline-5-carboxylate + NADH + H+ (R01248, EC 1.5.1.2). Catalysed by pyrroline-5-carboxylate reductase: PYCR1 (104357375), 116964678, PYCR3 (122152640).
L-Proline <=> (S)-1-Pyrroline-5-carboxylate. L-Proline + NADP+ <=> (S)-1-Pyrroline-5-carboxylate + NADPH + H+ (R01251, EC 1.5.1.2). Catalysed by pyrroline-5-carboxylate reductase: PYCR1, 116964678, PYCR3.
L-Proline <=> (S)-1-Pyrroline-5-carboxylate. L-Proline + Quinone <=> (S)-1-Pyrroline-5-carboxylate + Hydroquinone (R01253, EC 1.5.5.2). Catalysed by proline dehydrogenase: 104358144.
ATP + Glycerol <=> ADP + sn-Glycerol 3-phosphate (R00847, EC 2.7.1.30). Catalysed by glycerol kinase: GK (104362200).
ATP + Glycerone <=> ADP + Glycerone phosphate (R01011, EC 2.7.1.29). Catalysed by triose/dihydroxyacetone kinase / FAD-AMP lyase (cyclizing): TKFC (116961862).
ADP <=> ATP. ATP + H2O <=> ADP + Orthophosphate (R00086, EC 3.6.1.15, 3.6.1.5, 3.6.1.-). Catalysed by adenosinetriphosphatase: ENTPD2 (104367334); apyrase: 104358206, ENTPD1 (104360844), 104363868, ENTPD3 (104365752), 116964210; nucleoside-triphosphatase: NTPCR (104360364).
ATP + 1-Acylglycerol <=> ADP + 1-Acyl-sn-glycerol 3-phosphate (R02757, EC 2.7.1.94). Catalysed by acylglycerol kinase: AGK (104359235).
Links 1-Acylglycerol and Glycerol. 1-Acylglycerol + H2O <=> Glycerol + Fatty acid (R01351, EC 3.1.1.23). Catalysed by acylglycerol lipase: MGLL (104367054).
Links Glycerol and D-Glyceraldehyde. Glycerol + NAD+ <=> D-Glyceraldehyde + NADH + H+ (R01036, EC 1.1.1.21). Catalysed by aldehyde reductase: 104363534, 104368191, 122152380, 122153699.
Links D-Glyceraldehyde and D-Glycerate. D-Glyceraldehyde + NAD+ + H2O <=> D-Glycerate + NADH + H+ (R01752, EC 1.2.1.3). Catalysed by aldehyde dehydrogenase (NAD+): 104367462, 104367463, ALDH2, ALDH16A1; aldehyde dehydrogenase family 9 member A1: ALDH9A1; aldehyde dehydrogenase family 7 member A1: ALDH7A1.
Links Glycerol and Triacylglycerol. Glycerol + Fatty acid <=> Triacylglycerol (R01350, EC 3.1.1.34). Catalysed by lipoprotein lipase: LPL (104365755).
Links Triacylglycerol and 1,2-Diacyl-sn-glycerol. Triacylglycerol + H2O <=> 1,2-Diacyl-sn-glycerol + Fatty acid (R02250, EC 3.1.1.3). Catalysed by bile salt-stimulated lipase: CEL (104361618); pancreatic triacylglycerol lipase: 104366932; pancreatic lipase-related protein 3: 104366933, 104366935; patatin-like phospholipase domain-containing protein 2: 104363487, PNPLA2 (104366877); hepatic triacylglycerol lipase: LIPC (104367478); endothelial lipase: LIPG (104362326).
